Cardiolipin Biosynthesis CL(20:2(11Z,14Z)/14:0/18:1(9Z)/22:5(4Z,7Z,10Z,13Z,16Z)) (SMP0671511)

Organism: Rattus norvegicus
Category: Metabolite Pathway / Metabolic
Propagated by homology from SMP0228899

Summary
Cardiolipin (CL) is an important component of the inner mitochondrial membrane where it constitutes about 20% of the total lipid composition. It is essential for the optimal function of numerous enzymes that are involved in mitochondrial energy metabolism (Wikipedia). Cardiolipin biosynthesis occurs mainly in the mitochondria, but there also exists an alternative synthesis route for CDP-diacylglycerol that takes place in the endoplasmic reticulum. This second route may supplement this pathway. All membrane-localized enzymes are coloured dark green in the image. First, dihydroxyacetone phosphate (or glycerone phosphate) from glycolysis is used by the cytosolic enzyme glycerol-3-phosphate dehydrogenase [NAD(+)] to synthesize sn-glycerol 3-phosphate. Second, the mitochondrial outer membrane enzyme glycerol-3-phosphate acyltransferase esterifies an acyl-group to the sn-1 position of sn-glycerol 3-phosphate to form 1-acyl-sn-glycerol 3-phosphate (lysophosphatidic acid or LPA). Third, the enzyme 1-acyl-sn-glycerol-3-phosphate acyltransferase converts LPA into phosphatidic acid (PA or 1,2-diacyl-sn-glycerol 3-phosphate) by esterifying an acyl-group to the sn-2 position of the glycerol backbone. PA is then transferred to the inner mitochondrial membrane to continue cardiolipin synthesis. Fourth, magnesium-dependent phosphatidate cytidylyltransferase catalyzes the conversion of PA into CDP-diacylglycerol. Fifth, CDP-diacylglycerol--glycerol-3-phosphate 3-phosphatidyltransferase synthesizes phosphatidylglycerophosphate (PGP). Sixth, phosphatidylglycerophosphatase and protein-tyrosine phosphatase dephosphorylates PGP to form phosphatidylglycerol (PG). Last, cardiolipin synthase catalyzes the synthesis of cardiolipin by transferring a phosphatidyl group from a second CDP-diacylglycerol to PG. It requires a divalent metal cation cofactor.

References
PMID 15057822, PMID 22673903, PMID 15489334, PMID 15632090